Reactions with no subsystem in Salmonella enterica subsp enterica serovar Enteritidis str CDC 2010K 1566
Subsystem of AGORA2 Salmonella enterica subsp enterica serovar Enteritidis str CDC 2010K 1566, a genome-scale metabolic model of Salmonella enterica subsp enterica serovar Enteritidis str CDC 2010K 1566, version 2.01. It holds 31 reactions and 17 genes.

- ADP [cytosol] + 4 H+ [periplasm] + phosphate [cytosol] → ATP [cytosol] + H2O [cytosol] + 3 H+ [cytosol]. ATP synthase (four protons for one ATP), periplasmatic, no gene assigned.
- 2 H+ [cytosol] + 0.5 O2 [cytosol] + Ubiquinol-8 [cytosol] → H2O [cytosol] + 2 H+ [periplasm] + Ubiquinone-8 [cytosol]. cytochrome oxidase bd (ubiquinol-8: 2 protons), periplasmatic, no gene assigned.
- Formate [cytosol] + 3 H+ [cytosol] + Ubiquinone-8 [cytosol] → CO2 [cytosol] + 2 H+ [periplasm] + Ubiquinol-8 [cytosol]. formate dehydrogenase (quinone-8: 2 protons), periplasmatic, no gene assigned.
- Reduced ferredoxin + NADP+ → Oxidized ferredoxin + H+ + NADPH in the cytosol. frdo (EC 1.18.1.2), encoded by SEEE1566_RS26215.
- Hydrogen [cytosol] + 2 H+ [cytosol] + Ubiquinone-8 [cytosol] → 2 H+ [periplasm] + Ubiquinol-8 [cytosol]. hydrogenase (ubiquinone-8: 2 protons), periplasmatic, no gene assigned.
- H+ + NADH + Ubiquinone-8 → NAD+ + Ubiquinol-8 in the cytosol. NADH dehydrogenase (ubiquinone-8 ) (EC 1.6.5.3), encoded by SEEE1566_RS44140.
- 4.5 H+ [cytosol] + NADH [cytosol] + Ubiquinone-8 [cytosol] → 3.5 H+ [periplasm] + NAD+ [cytosol] + Ubiquinol-8 [cytosol]. NADH dehydrogenase (ubiquinone-8 & 3.5 protons), periplasmatic, no gene assigned.
- 2 H+ [cytosol] + Nitrate [cytosol] + Ubiquinol-8 [cytosol] → H2O [cytosol] + 2 H+ [periplasm] + Nitrite [cytosol] + Ubiquinone-8 [cytosol]. Nitrate reductase (Ubiquinol-8), periplasmatic, no gene assigned.
- 5 H+ + 3 NADH + Nitrite → 2 H2O + 3 NAD+ + Ammonium in the cytosol. nitrite Reductase (NADH) (EC 1.7.1.15), encoded by 882875.3.1045_51.peg.
- 5 H+ + 3 NADPH + Nitrite → 2 H2O + 3 NADP+ + Ammonium in the cytosol. Nitrite reductase (NADP) (EC 1.7.1.4), encoded by 882875.3.1045_51.peg.
- 6 Ferricytochrome c + 2 H2O + Ammonium ⇌ 6 Ferrocytochrome C + 8 H+ + Nitrite in the cytosol. Cytochrome c nitrite reductase (EC 1.7.2.2), encoded by SEEE1566_RS32325.
- Nitrate [periplasm] + Ubiquinol-8 [cytosol] → H2O [periplasm] + Nitrite [periplasm] + Ubiquinone-8 [cytosol]. Respiratory nitrate reductase, periplasmic (Ubiquinol), periplasmatic, no gene assigned.
- 2 H+ [periplasm] + 3 Menaquinol 8 [cytosol] + Nitrite [periplasm] → 2 H2O [periplasm] + 3 Menaquinone 8 [cytosol] + Ammonium [periplasm]. Ammonia-forming cytochrome c nitrite reductase, periplasmic (Menaquinol), periplasmatic, no gene assigned.
- Hydrogen [cytosol] + 2 H+ [cytosol] + Menaquinone 8 [cytosol] → 2 H+ [periplasm] + Menaquinol 8 [cytosol]. Hydrogenase (menaquinone8: 2 protons), periplasmatic, no gene assigned.
- 4 H+ [cytosol] + Menaquinol 8 [cytosol] + 0.5 O2 [cytosol] → H2O [cytosol] + 4 H+ [periplasm] + Menaquinone 8 [cytosol]. Cytochrome oxidase, proton pump (Menaquinol), periplasmatic, no gene assigned.
- H+ + Menaquinone 8 + NADH → Menaquinol 8 + NAD+ in the cytosol. NADH dehydrogenase (menaquinone-8 & 0 protons) (EC 1.6.5.3), encoded by SEEE1566_RS44140.
- 2 H+ [cytosol] + Menaquinol 8 [cytosol] + 0.5 O2 [cytosol] → H2O [cytosol] + 2 H+ [periplasm] + Menaquinone 8 [cytosol]. cytochrome oxidase bd (menaquinol-8: 2 protons), periplasmatic, no gene assigned.
- 0.0030965 10-Formyltetrahydrofolate + 0.0030965 2-Demethylmenaquinone 8 + 0.0030965 5-Methyltetrahydrofolate + 0.0030965 acyl carrier protein + 0.025011 Peptidoglycan polymer (n subunits) + 0.0030965 Adenosylcobalamin + 0.42793 L-alanine + 0.0030965 S-Adenosyl-L-methionine + 0.2467 L-arginine + 0.20083 L-asparagine + 0.20083 L-aspartate + 40.1102 ATP + 0.0030965 calcium(2+) + 0.0030965 Chloride + 0.010648 cardiolipin (tetraoctadecanoyl, n-C18:0) + 0.010648 cardiolipin (14-methyl-hexadecanoyl, anteiso-C17) + 0.010648 cardiolipin (15-methyl-hexadecanoyl, iso-C17) + 0.0030965 CoA + 0.0030965 Co2+ + 0.025011 core oligosaccharide lipid A + 0.084104 CTP + 0.0030965 Cu2+ + 0.076147 L-cysteine + 0.015348 dATP + 0.016693 dCTP + 0.016693 dGTP + DNA replication + 0.02504 dTDP-L-rhamnose + 0.015348 dTTP + 0.0030965 FAD + 0.0030965 Fe2+ + 0.0030965 Fe3+ + 0.21909 L-glutamine + 0.21909 L-glutamate + 0.50987 Glycine + 0.0030965 Reduced glutathione + 0.13541 GTP + 35.5403 H2O + 0.079264 L-histidine + 0.2418 L-isoleucine + 0.0030965 potassium + 0.02504 KDO(2)-lipid IV(A) with laurate + 0.37539 L-leucine + 0.28544 L-lysine + 0.1278 L-methionine + 0.0030965 magnesium + 0.0030965 Mn2+ + 0.0030965 Menaquinone 8 + 0.0030965 NAD+ + 0.0030965 NADP+ + 0.010648 phosphatidylethanolamine (dioctadecanoyl, n-C18:0) + 0.010648 Phosphatidylethanolamine (14-methyl-hexadecanoyl, anteiso-C17) + 0.010648 Phosphatidylethanolamine (15-methyl-hexadecanoyl, iso-C17) + 0.010648 Phosphatidylglycerol (dioctadecanoyl, n-C18:0) + 0.010648 Phosphatidylglycerol (14-methyl-hexadecanoyl, anteiso-C17) + 0.010648 Phosphatidylglycerol (15-methyl-hexadecanoyl, iso-C17) + 0.15452 L-phenylalanine + 0.0030965 Protoheme + 0.18435 L-proline + Protein biosynthesis + 0.0030965 Putrescine + 0.0030965 Pyridoxal 5-phosphate + 0.0030965 Ubiquinone-8 + 0.0030965 Riboflavin + RNA transcription + 0.17946 L-serine + 0.0030965 Siroheme + 0.0030965 sulfate + 0.0030965 Spermidine + 0.0030965 5,6,7,8-Tetrahydrofolate + 0.0030965 Thiamine diphosphate + 0.21107 L-threonine + 0.047202 L-tryptophan + 0.12068 L-tyrosine + 0.025011 Undecaprenyl diphosphate + 0.090832 UTP + 0.35223 L-valine + 0.0030965 Zinc → 0.025011 Peptidoglycan polymer (n-1 subunits) + 40 ADP + 0.0030965 apoprotein + Produced biomass + 0.0030965 Cobinamide + 0.0030965 5,6-Dimethylbenzimidazole + 40 H+ + 39.9969 phosphate + 0.4846 Diphosphate in the cytosol. bio1, no gene assigned.
- Dimethyl sulfoxide + Menaquinol 8 → Dimethyl sulfide + H2O + Menaquinone 8 in the cytosol. Dimethyl sulfoxide reductase (Menaquinol 8) (EC 1.8.5.3), encoded by (SEEE1566_RS36240 or SEEE1566_RS32485 or SEEE1566_RS41680) and (SEEE1566_RS41685 or SEEE1566_RS32480) and (SEEE1566_RS41690 or SEEE1566_RS36250).
- Dimethyl sulfoxide [periplasm] + Menaquinol 8 [cytosol] → Dimethyl sulfide [periplasm] + H2O [periplasm] + Menaquinone 8 [cytosol]. Dimethyl sulfoxide reductase (Menaquinol), periplasmatic, no gene assigned.
- 2 H+ [cytosol] + Menaquinol 8 [cytosol] + Nitrate [cytosol] → H2O [cytosol] + 2 H+ [periplasm] + Menaquinone 8 [cytosol] + Nitrite [cytosol]. Nitrate reductase (Menaquinol-8), periplasmatic, no gene assigned.
- Menaquinol 8 [cytosol] + Nitrate [periplasm] → H2O [periplasm] + Menaquinone 8 [cytosol] + Nitrite [periplasm]. Respiratory nitrate reductase, periplasmic (Menaquinol), periplasmatic, no gene assigned.
- 2 H+ [periplasm] + Nitrite [periplasm] + 3 Ubiquinol-8 [cytosol] → 2 H2O [periplasm] + Ammonium [periplasm] + 3 Ubiquinone-8 [cytosol]. Ammonia-forming cytochrome c nitrite reductase, periplasmic (Ubiquinol), periplasmatic, no gene assigned.
- H+ + Menaquinol 8 + Trimethylamine N-oxide → H2O + Menaquinone 8 + trimethylamine in the cytosol. Trimethylamine N-oxide reductase (menaquinol 8) (EC 1.6.6.9), encoded by (SEEE1566_RS36240 or SEEE1566_RS41680 or SEEE1566_RS32485) and (SEEE1566_RS41685 or SEEE1566_RS32480) and (SEEE1566_RS36250 or SEEE1566_RS41690).
- H+ [periplasm] + Menaquinol 8 [cytosol] + Trimethylamine N-oxide [periplasm] → H2O [periplasm] + Menaquinone 8 [cytosol] + trimethylamine [periplasm]. Trimethylamine N-oxide reductase menaquinol 8 (extracellular) irreversible, periplasmatic, no gene assigned.
- 2-Demethylmenaquinol 8 [cytosol] + H+ [periplasm] + Trimethylamine N-oxide [periplasm] ⇌ 2-Demethylmenaquinone 8 [cytosol] + H2O [periplasm] + trimethylamine [periplasm]. Trimethylamine N-oxide reductase demethylmenaquinol 8 (extracellular), periplasmatic, no gene assigned.
- 2-Demethylmenaquinone 8 + Hydrogen → 2-Demethylmenaquinol 8 in the cytosol. Hydrogenase (Demethylmenaquinone-8: 2 protons) (EC 1.12.99.6), encoded by (SEEE1566_RS41215 or SEEE1566_RS34400 or SEEE1566_RS33085) and (SEEE1566_RS41230 or SEEE1566_RS33090 or SEEE1566_RS34395).
- 2-Demethylmenaquinol 8 + Dimethyl sulfoxide → 2-Demethylmenaquinone 8 + Dimethyl sulfide + H2O in the cytosol. Dimethyl sulfoxide reductase (Demethylmenaquinol 8) (EC 1.8.5.3), encoded by (SEEE1566_RS36250 or SEEE1566_RS41690) and (SEEE1566_RS32480 or SEEE1566_RS41685) and (SEEE1566_RS36240 or SEEE1566_RS32485 or SEEE1566_RS41680).
- 2-Demethylmenaquinone 8 + H+ + NADH → 2-Demethylmenaquinol 8 + NAD+ in the cytosol. NADH dehydrogenase (demethylmenaquinone-8 & 0 protons) (EC 1.6.5.3), encoded by SEEE1566_RS44140.
- 2-Demethylmenaquinol 8 [cytosol] + Dimethyl sulfoxide [periplasm] → 2-Demethylmenaquinone 8 [cytosol] + Dimethyl sulfide [periplasm] + H2O [periplasm]. Dimethyl sulfoxide reductase (2-demethylmenaquinone), periplasmatic, no gene assigned.
- 2-Demethylmenaquinol 8 + H+ + Trimethylamine N-oxide → 2-Demethylmenaquinone 8 + H2O + trimethylamine in the cytosol. Trimethylamine N-oxide reductase (demethylmenaquinol 8) (EC 1.6.6.9), encoded by (SEEE1566_RS41690 or SEEE1566_RS36250) and (SEEE1566_RS41685 or SEEE1566_RS32480) and (SEEE1566_RS36240 or SEEE1566_RS32485 or SEEE1566_RS41680).